ubiquinol-10 biosynthesis (prokaryotic) in an organism or community that the file does not name
Subsystem of BC (cumbof/muODE), a genome-scale metabolic model of an organism or community that the file does not name. It holds 4 reactions and 1 gene.

1. rxn03391 (rxn03391_c0), EC 2.1.1.201
   S-Adenosyl-L-methionine + 2-Hexaprenyl-6-methoxy-1,4-benzoquinone -> H+ + S-Adenosyl-homocysteine + 2-Hexaprenyl-3-methyl-6-methoxy-1,4-benzoquinone  (cytosol)
   Genes: CP022412_2_1446
   KEGG R04983; MetaNetX MNXR109269

2. rxn03397_c0, EC 2.1.1.201
   S-Adenosyl-L-methionine + 2-Octaprenyl-6-methoxy-1,4-benzoquinone -> H+ + S-Adenosyl-homocysteine + 2-Octaprenyl-3-methyl-6-methoxy-1,4-benzoquinone  (cytosol)
   Genes: CP022412_2_1446
   KEGG R04990; MetaNetX MNXR105158

3. 2-Octaprenyl-6-methoxy-benzoquinol methylase (rxn09039_c0), EC 2.1.1.201
   S-Adenosyl-L-methionine + 2-Octaprenyl-6-methoxy-1,4-benzoquinol -> H+ + S-Adenosyl-homocysteine + 2-Octaprenyl3-methyl-6-methoxy- 1,4-benzoquinol  (cytosol)
   Genes: CP022412_2_1446

4. R08774 (rxn15783_c0), EC 2.1.1.201
   S-Adenosyl-L-methionine + 2-Polyprenyl-6-methoxy-1,4-benzoquinone -> H+ + S-Adenosyl-homocysteine + 2-Polyprenyl-3-methyl-6-methoxy-1,4-benzoquinone  (cytosol)
   Genes: CP022412_2_1446